Peptide metabolism in Escherichia coli 3431
Subsystem of AGORA2 Escherichia coli 3431, a genome-scale metabolic model of Escherichia coli 3431, version 2.01. It holds 18 reactions and 10 genes.

1. Hydrolysis of L-alanyl-L-aspartate (ALAASP1c), EC 3.4.11.23
   L-alanyl-L-aspartate + H2O ⇌ L-alanine + L-aspartate  (cytosol)
   Genes: (EC3431_RS07845 or WP_001018194.1) or EC3431_RS12145 or EC3431_RS04375 or EC3431_RS19945 or EC3431_RS08445 or EC3431_RS22525 or (WP_000133592.1 or EC3431_RS03660) or (EC3431_RS06735 or EC3431_RS22525)
   MetaNetX MNXR63966

2. Hydrolysis of L-alanyl-L-glutamine (ALAGLN1c), EC 3.4.11.23
   L-alanyl-L-glutamine + H2O ⇌ L-alanine + L-glutamine  (cytosol)
   Genes: (EC3431_RS07845 or WP_001018194.1) or EC3431_RS12145 or EC3431_RS04375 or EC3431_RS19945 or EC3431_RS08445 or EC3431_RS22525 or (WP_000133592.1 or EC3431_RS03660) or (EC3431_RS06735 or EC3431_RS22525)
   MetaNetX MNXR63967

3. Hydrolysis of L-alanyl-L-glutamate (ALAGLU1c), EC 3.4.11.23
   L-alanyl-L-glutamate + H2O ⇌ L-alanine + L-glutamate  (cytosol)
   Genes: (EC3431_RS07845 or WP_001018194.1) or EC3431_RS12145 or EC3431_RS04375 or EC3431_RS19945 or EC3431_RS08445 or EC3431_RS22525 or (WP_000133592.1 or EC3431_RS03660) or (EC3431_RS22525 or EC3431_RS06735)
   MetaNetX MNXR46338

4. Hydrolysis of L-alanylglycine (ALAGLY1c), EC 3.4.11.23
   L-alanylglycine + H2O ⇌ L-alanine + Glycine  (cytosol)
   Genes: (EC3431_RS07845 or WP_001018194.1) or EC3431_RS12145 or EC3431_RS04375 or EC3431_RS19945 or EC3431_RS08445 or EC3431_RS22525 or (EC3431_RS03660 or WP_000133592.1) or (EC3431_RS06735 or EC3431_RS22525)
   MetaNetX MNXR63968

5. Hydrolysis of L-alanyl-L-histidine (ALAHIS1c), EC 3.4.11.23
   L-alanyl-L-histidine + H2O ⇌ L-alanine + L-histidine  (cytosol)
   Genes: (EC3431_RS07845 or WP_001018194.1) or EC3431_RS12145 or EC3431_RS04375 or EC3431_RS19945 or EC3431_RS08445 or EC3431_RS22525 or (WP_000133592.1 or EC3431_RS03660) or (EC3431_RS06735 or EC3431_RS22525)
   MetaNetX MNXR63969

6. Hydrolysis of L-alanyl-L-leucine (ALALEU1c), EC 3.4.11.23
   L-alanyl-L-leucine + H2O ⇌ L-alanine + L-leucine  (cytosol)
   Genes: (WP_001018194.1 or EC3431_RS07845) or EC3431_RS12145 or EC3431_RS04375 or EC3431_RS19945 or EC3431_RS08445 or EC3431_RS22525 or (WP_000133592.1 or EC3431_RS03660) or (EC3431_RS22525 or EC3431_RS06735)
   MetaNetX MNXR14387

7. Hydrolysis of L-alanyl-L-threonine (ALATHR1c), EC 3.4.11.23
   L-alanyl-L-threonine + H2O ⇌ L-alanine + L-threonine  (cytosol)
   Genes: (EC3431_RS07845 or WP_001018194.1) or EC3431_RS12145 or EC3431_RS04375 or EC3431_RS19945 or EC3431_RS08445 or EC3431_RS22525 or (WP_000133592.1 or EC3431_RS03660) or (EC3431_RS22525 or EC3431_RS06735)
   MetaNetX MNXR80879

8. Hydrolysis of L-methionyl-L-alanine (METALA1c), EC 3.4.11.23
   H2O + L-methionyl-L-alanine ⇌ L-alanine + L-methionine  (cytosol)
   Genes: (WP_001018194.1 or EC3431_RS07845) or EC3431_RS12145 or EC3431_RS04375 or EC3431_RS19945 or EC3431_RS08445 or EC3431_RS22525 or (WP_000133592.1 or EC3431_RS03660) or (EC3431_RS22525 or EC3431_RS06735)
   MetaNetX MNXR80876

9. Hydrolysis of Glycyl-L-methionine (GLYMET1c), EC 3.4.11.23
   Glycyl-L-methionine + H2O ⇌ Glycine + L-methionine  (cytosol)
   Genes: (WP_001018194.1 or EC3431_RS07845) or EC3431_RS12145 or EC3431_RS04375 or EC3431_RS19945 or EC3431_RS08445 or EC3431_RS22525 or (EC3431_RS03660 or WP_000133592.1) or (EC3431_RS06735 or EC3431_RS22525)
   MetaNetX MNXR63965

10. Hydrolysis of Glycyl-L-asparagine (GLYASN1c), EC 3.4.11.23
   Glycyl-L-asparagine + H2O ⇌ L-asparagine + Glycine  (cytosol)
   Genes: (WP_001018194.1 or EC3431_RS07845) or EC3431_RS12145 or EC3431_RS04375 or EC3431_RS19945 or EC3431_RS08445 or EC3431_RS22525 or (WP_000133592.1 or EC3431_RS03660) or (EC3431_RS22525 or EC3431_RS06735)
   MetaNetX MNXR63971

11. Hydrolysis of Glycyl-L-aspartate (GLYASP1c), EC 3.4.11.23
   Glycyl-L-aspartate + H2O ⇌ L-aspartate + Glycine  (cytosol)
   Genes: (WP_001018194.1 or EC3431_RS07845) or EC3431_RS12145 or EC3431_RS04375 or EC3431_RS19945 or EC3431_RS08445 or EC3431_RS22525 or (EC3431_RS03660 or WP_000133592.1) or (EC3431_RS22525 or EC3431_RS06735)
   MetaNetX MNXR63975

12. Hydrolysis of Glycyl-L-glutamine (GLYGLN1c), EC 3.4.11.23
   Glycyl-L-glutamine + H2O ⇌ L-glutamine + Glycine  (cytosol)
   Genes: (EC3431_RS07845 or WP_001018194.1) or EC3431_RS12145 or EC3431_RS04375 or EC3431_RS19945 or EC3431_RS08445 or EC3431_RS22525 or (EC3431_RS03660 or WP_000133592.1) or (EC3431_RS22525 or EC3431_RS06735)
   MetaNetX MNXR63972

13. Hydrolysis of Glycyl-L-glutamate (GLYGLU1c), EC 3.4.11.23
   Glycyl-L-glutamate + H2O ⇌ L-glutamate + Glycine  (cytosol)
   Genes: (EC3431_RS07845 or WP_001018194.1) or EC3431_RS12145 or EC3431_RS04375 or EC3431_RS19945 or EC3431_RS08445 or EC3431_RS22525 or (WP_000133592.1 or EC3431_RS03660) or (EC3431_RS22525 or EC3431_RS06735)
   MetaNetX MNXR63973

14. Hydrolysis of Glycylleucine (GLYLEUHYDROc), EC 3.4.11.2
   Glycylleucine + H2O ⇌ Glycine + L-leucine  (cytosol)
   Genes: (WP_001018194.1 or EC3431_RS07845) or EC3431_RS12145 or EC3431_RS04375 or EC3431_RS19945 or EC3431_RS08445 or EC3431_RS22525 or (WP_000133592.1 or EC3431_RS03660) or (EC3431_RS06735 or EC3431_RS22525)
   MetaNetX MNXR100349

15. Hydrolysis of Glycylphenylalanine (GLYPHEHYc), EC 3.4.11.2
   Glycylphenylalanine + H2O ⇌ Glycine + L-phenylalanine  (cytosol)
   Genes: (WP_001018194.1 or EC3431_RS07845) or EC3431_RS12145 or EC3431_RS04375 or EC3431_RS19945 or EC3431_RS08445 or EC3431_RS22525 or (WP_000133592.1 or EC3431_RS03660) or (EC3431_RS22525 or EC3431_RS06735)
   MetaNetX MNXR100357

16. Hydrolysis of Prolylglycine (GLYPROPRO1c), EC 3.4.13.18
   Glycylproline + H2O ⇌ Glycine + L-proline  (cytosol)
   Genes: (EC3431_RS07845 or WP_001018194.1) or EC3431_RS12145 or EC3431_RS04375 or EC3431_RS19945 or EC3431_RS08445 or EC3431_RS22525 or (EC3431_RS03660 or WP_000133592.1) or (EC3431_RS22525 or EC3431_RS06735)
   MetaNetX MNXR100360

17. Hydrolysis of Glycyl-L-tyrosine (GLYTYR1c), EC 3.4.11.23
   Glycyl-L-tyrosine + H2O ⇌ Glycine + L-tyrosine  (cytosol)
   Genes: (WP_001018194.1 or EC3431_RS07845) or EC3431_RS12145 or EC3431_RS04375 or EC3431_RS19945 or EC3431_RS08445 or EC3431_RS22525 or (WP_000133592.1 or EC3431_RS03660) or (EC3431_RS22525 or EC3431_RS06735)
   MetaNetX MNXR29607

18. Gly-Cys aminopeptidase (AMPTASEGC)
   Gly-Cys + H2O → L-cysteine + Glycine  (cytosol)
   Genes: (EC3431_RS07845 or WP_001018194.1) or EC3431_RS12145 or EC3431_RS04375 or EC3431_RS19945 or EC3431_RS08445 or EC3431_RS22525 or (EC3431_RS03660 or WP_000133592.1) or (EC3431_RS06735 or EC3431_RS22525)
   MetaNetX MNXR29604

Genes: EC3431_RS07845, WP_001018194.1, EC3431_RS12145, EC3431_RS04375, EC3431_RS19945, EC3431_RS08445, EC3431_RS22525, WP_000133592.1, EC3431_RS03660, EC3431_RS06735